Complex alcohol metabolism in Saccharomyces cerevisiae S288C
Subsystem of The Consensus Genome-Scale Metabolic Model of Yeast (hongzhonglu/digital_cell_course), a genome-scale metabolic model of Saccharomyces cerevisiae S288C. It holds 12 reactions and 13 genes.

reaction | equation | compartment | EC | gene rule | PMID
r_0059: 3-isopropylmalate 3-methyltransferase | (2R,3S)-3-isopropylmalate + S-adenosyl-L-methionine => 3-hydroxy-2-isopropyl-4-methoxy-4-oxobutanoate + S-adenosyl-L-homocysteine | cytoplasm | 2.1.1.145 | TMT1 [YER175C] | 15147181
r_0062: 3-methyl-2-oxobutanoate decarboxylase | 3-methyl-2-oxobutanoate + H+ => CO2 + isobutyraldehyde | cytoplasm | 4.1.1.-, 4.1.1.1, 4.1.1.43, 4.1.1.74 | PDC6 [YGR087C] or PDC1 [YLR044C] or PDC5 [YLR134W] | 12902239
r_0182: aldehyde dehydrogenase (isobutyl alcohol, NAD) | H+ + isobutyraldehyde + NADH => isobutanol + NAD | cytoplasm | 1.1.1.-, 1.1.1.1, 1.1.1.284 | ADH5 [YBR145W] or SFA1 [YDL168W] or ADH1 [YOL086C] | 12702265
r_0184: aldehyde dehydrogenase (isobutyl alcohol, NADP) | H+ + isobutyraldehyde + NADPH => isobutanol + NADP(+) | cytoplasm | 1.1.1.2 | ADH7 [YCR105W] or ADH6 [YMR318C] | 11742541, 12423374
r_0064: 3-methyl-2-oxopentanoate decarboxylase | (S)-3-methyl-2-oxopentanoate + H+ => 2-methylbutanal + CO2 | cytoplasm | 4.1.1.-, 4.1.1.1, 4.1.1.43, 4.1.1.74 | THI3 [YDL080C] or PDC6 [YGR087C] or PDC1 [YLR044C] or PDC5 [YLR134W] | 12902239
r_0166: aldehyde dehydrogenase (2-methylbutanol, NAD) | 2-methylbutanal + H+ + NADH => 2-methylbutanol + NAD | cytoplasm | 1.1.1.-, 1.1.1.1, 1.1.1.284 | ADH5 [YBR145W] or SFA1 [YDL168W] or ADH1 [YOL086C] | 12702265
r_0168: aldehyde dehydrogenase (2-methylbutanol, NADP) | 2-methylbutanal + H+ + NADPH => 2-methylbutanol + NADP(+) | cytoplasm | 1.1.1.-, 1.1.1.2 | ADH7 [YCR105W] or YPR1 [YDR368W] or ADH6 [YMR318C] | 12210903, 12423374
r_0167: aldehyde dehydrogenase (2-methylbutanol, NAD) | 2-methylbutanal + H+ + NADH => 2-methylbutanol + NAD | mitochondrion | 1.1.1.1 | ADH4 [YGL256W] or ADH3 [YMR083W] | 12499363
r_0179: aldehyde dehydrogenase (isoamyl alcohol, NAD) | 3-methylbutanal + H+ + NADH => isoamylol + NAD | cytoplasm | 1.1.1.-, 1.1.1.1, 1.1.1.284 | ADH5 [YBR145W] or SFA1 [YDL168W] or ADH1 [YOL086C] | 12702265
r_0180: aldehyde dehydrogenase (isoamyl alcohol, NAD) | 3-methylbutanal + H+ + NADH => isoamylol + NAD | mitochondrion | 1.1.1.1 | ADH4 [YGL256W] or ADH3 [YMR083W] | 12499363
r_0181: aldehyde dehydrogenase (isoamyl alcohol, NADP) | 3-methylbutanal + H+ + NADPH => isoamylol + NADP(+) | cytoplasm | 1.1.1.2 | ADH7 [YCR105W] or ADH6 [YMR318C] | 11742541, 12423374
r_0183: aldehyde dehydrogenase (isobutyl alcohol, NAD) | H+ + isobutyraldehyde + NADH => isobutanol + NAD | mitochondrion | 1.1.1.1 | ADH4 [YGL256W] or ADH3 [YMR083W] | 12499363

Genes: TMT1, PDC6, PDC1, PDC5, THI3, ADH5, SFA1, ADH1, ADH4, ADH3, ADH7, YPR1, ADH6